One subsystem of AGORA 1.03 Streptococcus pleomorphus DSM 20574, a genome-scale metabolic model of Streptococcus pleomorphus DSM 20574: 4 reactions and 2 genes.

1. Adenine Phosphoribosyltransferase, EC 2.4.2.7, 2.4.2.8
   Adenine + 5-Phospho-alpha-D-ribose 1-diphosphate -> AMP + Diphosphate  (cytosol)
   Genes: g.207294.CDS.709

2. Guanine Phosphoribosyltransferase, EC 2.4.2.22, 2.4.2.7, 2.4.2.8
   Guanine + 5-Phospho-alpha-D-ribose 1-diphosphate -> GMP + Diphosphate  (cytosol)
   Genes: g.207294.CDS.1582

3. Hypoxanthine Phosphoribosyltransferase (Hypoxanthine), EC 2.4.2.8
   Hypoxanthine + 5-Phospho-alpha-D-ribose 1-diphosphate -> IMP + Diphosphate  (cytosol)
   Genes: g.207294.CDS.1582

4. uracil phosphoribosyltransferase, EC 2.4.2.9
   5-Phospho-alpha-D-ribose 1-diphosphate + uracil -> Diphosphate + UMP  (cytosol)

Subsystem: Nucleotide salvage pathway